One subsystem of EMBL GEMs Anaerostipes caccae DSM 14662, a genome-scale metabolic model of Anaerostipes caccae DSM 14662: 3 reactions and 2 genes.
The model file names no subsystems; reactions are grouped by the subsystem or pathway that their identifiers have in BiGG, VMH, KEGG or MetaCyc, so a group may be only a fragment of its pathway.

reaction | equation | compartment | EC | gene rule | PMID
Murein D,D-carboxypeptidase (murein5p3p) (periplasm) | H2O + Two linked disacharide pentapeptide and tripeptide murein units (uncrosslinked, middle of chain) => D-Alanine + Two linked disacharide tetrapeptide and tripeptide murein units (uncrosslinked, middle of chain) | periplasm | 3.4.16.4 | - | -
Murein polymerizing transglycosylase | 2 Undecaprenyl-diphospho-N-acetylmuramoyl-(N-acetylglucosamine)-L-ala-D-glu-meso-2,6-diaminopimeloyl-D-ala-D-ala [cytosol] => 2 H+ [cytosol] + 2 Undecaprenyl diphosphate [cytosol] + Two linked disacharide pentapeptide murein units (uncrosslinked, middle of chain) [periplasm] | several | - | WP_009290256.1 | -
Murein crosslinking transpeptidase 1B:(A2pm->A2pm) (periplasm) | Two linked disacharide pentapeptide murein units (uncrosslinked, middle of chain) => D-Alanyl-D-alanine + Two disacharide linked murein units, pentapeptide corsslinked tripeptide (A2pm->A2pm) (middle of chain) | periplasm | - | WP_006566595.1 | -

Genes: WP_006566595.1, WP_009290256.1

Subsystem: Murein Biosynthesis